3B05 (sirno/niche_expansion_data): Glycine and Serine Metabolism
Organism: an organism or community that the file does not name
10 reactions and 15 genes.
The model file names no subsystems; reactions are grouped by the subsystem or pathway that their identifiers have in BiGG, VMH, KEGG or MetaCyc, so a group may be only a fragment of its pathway.

reaction | equation | compartment | EC | gene rule | PMID
DSERDHr: D-serine dehydrogenase | Nicotinamide adenine dinucleotide phosphate + D-Serine ⇌ 2-Aminomalonate semialdehyde + H+ + Nicotinamide adenine dinucleotide phosphate - reduced | cytosol | - | SEED_fig_75687_3_peg_580 | -
LSERDHr: L-serine dehydrogenase | Nicotinamide adenine dinucleotide phosphate + L-Serine ⇌ 2-Aminomalonate semialdehyde + H+ + Nicotinamide adenine dinucleotide phosphate - reduced | cytosol | 1.1.1.276 | SEED_fig_75687_3_peg_580 | -
GLYCK2: Glycerate kinase | ATP + (R)-Glycerate → D-Glycerate 2-phosphate + ADP + H+ | cytosol | 2.7.1.31 | SEED_fig_75687_3_peg_1662 | -
PGCD: Phosphoglycerate dehydrogenase | 3-Phospho-D-glycerate + Nicotinamide adenine dinucleotide → 3-Phosphohydroxypyruvate + H+ + Nicotinamide adenine dinucleotide - reduced | cytosol | 1.1.1.95 | SEED_fig_75687_3_peg_2968 or SEED_fig_75687_3_peg_3467 | -
PSERT: Phosphoserine transaminase | 3-Phosphohydroxypyruvate + L-Glutamate → 2-Oxoglutarate + O-Phospho-L-serine | cytosol | 2.6.1.52 | SEED_fig_75687_3_peg_2510 | -
PSP_L: Phosphoserine phosphatase (L-serine) | H2O + O-Phospho-L-serine → Phosphate + L-Serine | cytosol | 3.1.3.3 | SEED_fig_75687_3_peg_1610 or SEED_fig_75687_3_peg_416 or SEED_fig_75687_3_peg_425 | -
GHMT2r: Glycine hydroxymethyltransferase, reversible | L-Serine + 5,6,7,8-Tetrahydrofolate ⇌ Glycine + H2O + 5,10-Methylenetetrahydrofolate | cytosol | 2.1.2.1 | SEED_fig_75687_3_peg_2925 | -
GLYAT: Glycine C-acetyltransferase | Acetyl-CoA + Glycine ⇌ L-2-Amino-3-oxobutanoate + Coenzyme A | cytosol | 2.3.1.37 | SEED_fig_75687_3_peg_2649 | -
SERD_L: L-serine deaminase | L-Serine → Ammonium + Pyruvate | cytosol | 4.3.1.19 | SEED_fig_75687_3_peg_170 | -
SARCOX: Sarcosine oxidase | H2O + O2 + Sarcosine → Formaldehyde + Glycine + Hydrogen peroxide | cytosol | 1.5.3.1 | SEED_fig_75687_3_peg_173 and SEED_fig_75687_3_peg_174 and SEED_fig_75687_3_peg_175 and SEED_fig_75687_3_peg_176 | -